Arginine and proline metabolism in Succinivibrio dextrinosolvens
Subsystem of Succinivibrio_dextrinosolvens (ChildrenGutMicrobialGEMs), a genome-scale metabolic model of Succinivibrio dextrinosolvens. It holds 13 reactions.

1. L-Arginine carboxy-lyase (rxn00405), EC 4.1.1.19
   H+ + L-Arginine -> CO2 + Agmatine  (cytosol)

2. Agmatine amidinohydrolase (rxn00858), EC 3.5.3.11
   H2O + Agmatine -> Urea + Putrescine  (cytosol)

3. N2-succinyl-L-ornithine:2-oxoglutarate 5-aminotransferase (rxn02944), EC 2.6.1.81
   2-Oxoglutarate + N2-Succinyl-L-ornithine <-> L-Glutamate + N-Succinyl-L-glutamate 5-semialdehyde  (cytosol)

4. N2-Acetyl-L-ornithine:2-oxoglutarate aminotransferase (rxn01637), EC 2.6.1.11
   2-Oxoglutarate + N-Acetylornithine <-> L-Glutamate + 2-Acetamido-5-oxopentanoate  (cytosol)

5. ATP:L-glutamate 5-phosphotransferase (rxn00179), EC 2.7.2.11
   H+ + ATP + L-Glutamate <-> ADP + L-Glutamyl 5-phosphate  (cytosol)

6. L-Glutamate-5-semialdehyde:NADP+ 5-oxidoreductase (phosphorylationg) (rxn02373), EC 1.2.1.41
   NADP + Phosphate + L-Glutamate5-semialdehyde <-> NADPH + L-Glutamyl 5-phosphate  (cytosol)

7. Acetyl-CoA:L-glutamate N-acetyltransferase (rxn00192), EC 2.3.1.1
   Acetyl-CoA + L-Glutamate -> H+ + CoA + N-Acetyl-L-glutamate  (cytosol)

8. ATP:N-acetyl-L-glutamate 5-phosphotransferase (rxn01917), EC 2.7.2.8
   H+ + ATP + N-Acetyl-L-glutamate <-> ADP + n-acetylglutamyl-phosphate  (cytosol)

9. N-Acetyl-L-glutamate-5-semialdehyde:NADP+ 5-oxidoreductase (rxn02465), EC 1.2.1.38
   NADPH + n-acetylglutamyl-phosphate -> NADP + Phosphate + 2-Acetamido-5-oxopentanoate  (cytosol)

10. 4-Guanidinobutanamide amidohydrolase (rxn02275), EC 3.5.1.4
   H2O + 4-Guanidinobutanamide -> NH3 + 4-Guanidinobutanoate  (cytosol)

11. Carbamoyl-phosphate:L-ornithine carbamoyltransferase (rxn01019), EC 2.1.3.3
   Carbamoylphosphate + Ornithine <-> 2 H+ + Phosphate + Citrulline  (cytosol)

12. L-Ornithine:2-oxo-acid aminotransferase (rxn00467), EC 2.6.1.13
   2-Oxoglutarate + Ornithine -> L-Glutamate + L-Glutamate5-semialdehyde  (cytosol)
   Genes: unknown gene

13. L-glutamate 5-semialdehyde dehydratase (spontaneous) (rxn02374)
   L-Glutamate5-semialdehyde -> H+ + H2O + 1-Pyrroline-5-carboxylate  (cytosol)
   Genes: unknown gene